# Cardiolipin Biosynthesis CL(10:0/i-15:0/i-18:0/i-21:0) (SMP0181615, PW183307)

Organism: Homo sapiens
Category: Metabolic

## Description
Cardiolipin (CL) is an important component of the inner mitochondrial membrane where it constitutes about 20% of the total lipid composition. It is essential for the optimal function of numerous enzymes that are involved in mitochondrial energy metabolism (Wikipedia). Cardiolipin biosynthesis occurs mainly in the mitochondria, but there also exists an alternative synthesis route for CDP-diacylglycerol that takes place in the endoplasmic reticulum. This second route may supplement this pathway. All membrane-localized enzymes are coloured dark green in the image. First, dihydroxyacetone phosphate (or glycerone phosphate) from glycolysis is used by the cytosolic enzyme glycerol-3-phosphate dehydrogenase [NAD(+)] to synthesize sn-glycerol 3-phosphate. Second, the mitochondrial outer membrane enzyme glycerol-3-phosphate acyltransferase esterifies an acyl-group to the sn-1 position of sn-glycerol 3-phosphate to form 1-acyl-sn-glycerol 3-phosphate (lysophosphatidic acid or LPA). Third, the enzyme 1-acyl-sn-glycerol-3-phosphate acyltransferase converts LPA into phosphatidic acid (PA or 1,2-diacyl-sn-glycerol 3-phosphate) by esterifying an acyl-group to the sn-2 position of the glycerol backbone. PA is then transferred to the inner mitochondrial membrane to continue cardiolipin synthesis. Fourth, magnesium-dependent phosphatidate cytidylyltransferase catalyzes the conversion of PA into CDP-diacylglycerol. Fifth, CDP-diacylglycerol--glycerol-3-phosphate 3-phosphatidyltransferase synthesizes phosphatidylglycerophosphate (PGP). Sixth, phosphatidylglycerophosphatase and protein-tyrosine phosphatase dephosphorylates PGP to form phosphatidylglycerol (PG). Last, cardiolipin synthase catalyzes the synthesis of cardiolipin by transferring a phosphatidyl group from a second CDP-diacylglycerol to PG. It requires a divalent metal cation cofactor.

## Reactions among these elements
1. Dihydroxyacetone phosphate + NADH => Glycerol 3-phosphate + NAD; enzyme: Glycerol-3-phosphate dehydrogenase [NAD(+)], cytoplasmic (GPD1)
2. Decanoyl-CoA + Glycerol 3-phosphate => Coenzyme A + LysoPA(10:0/0:0); enzyme: Glycerol-3-phosphate acyltransferase (GPAM), glycerol-3-phosphate acyltransferase
3. LysoPA(10:0/0:0) + Isopentadecanoyl-CoA => Coenzyme A + PA(10:0/i-15:0); enzyme: 1-Acyl-sn-glycerol-3-phosphate acyltransferase epsilon

## Proteins
Glycerol-3-phosphate dehydrogenase [NAD(+)], cytoplasmic (GPD1, P21695); 1-Acyl-sn-glycerol-3-phosphate acyltransferase epsilon (AGPAT5, Q9NUQ2); Phosphatidate cytidylyltransferase 2 (CDS2, O95674); CDP-diacylglycerol--glycerol-3-phosphate 3-phosphatidyltransferase, mitochondrial (PGS1, Q32NB8); Phosphatidylglycerophosphatase and protein-tyrosine phosphatase 1 (PTPMT1, Q8WUK0); Cardiolipin synthase (CRLS1, Q9UJA2); Glycerol-3-phosphate acyltransferase

## Genes in the diagram
GPAM

## Metabolites
CDP-DG(i-18:0/i-21:0); Coenzyme A; Cytidine monophosphate; Cytidine triphosphate; Decanoyl-CoA; Dihydroxyacetone phosphate; Glycerol 3-phosphate; Hydrogen Ion; Isopentadecanoyl-CoA; LysoPA(10:0/0:0); NAD; NADH; PA(10:0/i-15:0); PG(16:0/16:0); Phosphate; Pyrophosphate; Water

## References
PMID 16678169, PMID 21173190, PMID 22409430, PMID 18238778, PMID 24549054, PMID 7772607, PMID 14702039, PMID 17974005